One subsystem of Path2Models BMID000000142040, a genome-scale metabolic model of Thermotoga petrophila (strain RKU-1 / ATCC BAA-488 / DSM 13995): 3 reactions and 3 genes.
The model assigns no subsystems; reactions are grouped by the KEGG pathway of their KEGG reaction, so a group may be only a fragment of its pathway. Arrows are two-way because the pipeline did not curate directions.

1. 4-Nitrophenyl phosphate phosphohydrolase, EC 3.1.3.1, 3.1.3.2, 3.1.3.41
   H2O + 4-nitrophenyl phosphate <-> H(+) + 4-nitrophenolate + phosphate  (intracellular)
   Genes: Tpet_0770

2. Benzoyl phosphate phosphohydrolase, EC 3.6.1.7
   H2O + Benzoyl phosphate <-> 2 H(+) + benzoate + phosphate  (intracellular)
   Genes: Tpet_1228

3. Acylamide aminohydrolase, EC 3.5.1.13, 3.5.1.4, 3.5.5.1
   H2O + benzamide <-> NH4(+) + benzoate  (intracellular)
   Genes: Tpet_0805

Subsystem: Aminobenzoate degradation